One subsystem of Path2Models BMID000000142715, a genome-scale metabolic model of Desulfitobacterium dehalogenans (strain ATCC 51507 / DSM 9161 / JW/IU-DC1): 1 reaction and 5 genes.
The model assigns no subsystems; reactions are grouped by the KEGG pathway of their KEGG reaction, so a group may be only a fragment of its pathway. Arrows are two-way because the pipeline did not curate directions.

reaction | equation | compartment | EC | gene rule | PMID
Acetyl-CoA:acetyl-CoA C-acetyltransferase | CoA + acetoacetyl-CoA(4-) <-> 2 acetyl-CoA(4-) | intracellular | 2.3.1.16, 2.3.1.9 | Desde_0524 or Desde_0528 or Desde_2308 or Desde_2981 or Desde_3604 | -

Subsystem: Synthesis and degradation of ketone bodies